1041522.3 (emmamglass/ProbioticsAndWomensHealth): Steroid biosynthesis
Organism: Mycobacterium colombiense CECT 3035
11 reactions and 2 genes.
The model file names no subsystems; reactions are grouped by the subsystem or pathway that their identifiers have in BiGG, VMH, KEGG or MetaCyc, so a group may be only a fragment of its pathway.
Identifiers like blag:BLTE_05860 are KEGG genes, often of other species, which seem to stand in for this genome's matching genes.

1. rxn07319, EC 1.3.1.72
   Isofucosterol + NADPH + H+ <-> Sitosterol + NADP  (cytosol)
   Genes: blag:BLTE_05860

2. rxn11682, EC 1.3.1.72
   7-Dehydrodesmosterol + NADPH + H+ <-> Provitamin D3 + NADP  (cytosol)
   Genes: blag:BLTE_05860

3. lanosterol delta24-reductase, EC 1.3.1.72
   Lanosterol + NADPH + H+ <-> 24,25-Dihydrolanosterol + NADP  (cytosol)
   Genes: blag:BLTE_05860

4. RXN66-28, EC 1.3.1.72
   Desmosterol + NADPH + H+ <-> Cholesterol + NADP  (cytosol)
   Genes: blag:BLTE_05860

5. R07493, EC 1.3.1.72
   24-Methylenecholesterol + NADPH + H+ <-> Campesterol + NADP  (cytosol)
   Genes: blag:BLTE_05860

6. rxn03007, EC 1.3.1.72
   Zymostenol + NADP <-> Zymosterol + NADPH + H+  (cytosol)
   Genes: blag:BLTE_05860

7. rxn11681, EC 1.3.1.72
   14-Demethyllanosterol + NADPH + H+ <-> 4,4-Dimethyl-5alpha-cholesta-8-en-3beta-ol + NADP  (cytosol)
   Genes: blag:BLTE_05860

8. 5alpha-cholest-7-en-3beta-ol, NAD(P)H:oxygen 5-oxidoreductase, EC 1.14.21.6
   Episterol + NADP <-> 5-Dehydroepisterol + NADPH + H+  (cytosol)
   Genes: hch:HCH_01597

9. R07491, EC 1.14.21.6, 1.3.3.-
   Episterol <-> 2 H+ + 5-Dehydroepisterol  (cytosol)
   Genes: hch:HCH_01597

10. rxn07317, EC 1.14.21.6
   delta7-Avenasterol <-> 5-Dehydroavenasterol + 2 H+  (cytosol)
   Genes: hch:HCH_01597

11. Delta7-Sterol-C5(6)-Desaturase, EC 1.14.21.6
   Lathosterol + NADPH + O2 + H+ -> 2 H2O + NADP + Provitamin D3  (cytosol)
   Genes: hch:HCH_01597